One subsystem of Model Exported from COBRA Toolbox (emilpaulitz/PCM), a genome-scale metabolic model of an organism or community that the file does not name: 9 reactions and 5 genes.

1. D-glyceraldehyde-3-phosphate aldose-ketose-isomerase, EC 5.3.1.1
   Glyceraldehyde 3-phosphate ⇌ glycerone phosphate  (chloroplast)
   Genes: ATSah_0_2G22400

2. ATP:D-fructose 6-phosphotransferase, EC 2.7.1.1, 2.7.1.4
   Adenosine 5-triphosphate + H+, proton + D-Fructose → Adenosine 5-diphosphate + D-Fructose 6-phosphate  (chloroplast)
   Genes: At1g66430

3. ATP:D-fructose-6-phosphate 1-phosphotransferase, EC 2.7.1.11
   Adenosine 5-triphosphate + H+, proton + D-Fructose 6-phosphate → Adenosine 5-diphosphate + Fructose 1,6-bisphosphate  (chloroplast)
   Genes: ATSah_0_2G23520 or ATSah_0_5G59770

4. D-mannose-6-phosphate aldose-ketose-isomerase, EC 5.3.1.8
   2 H+, proton + D-Mannose 6-phosphate ⇌ D-Fructose 6-phosphate  (chloroplast)
   Note: Evidence and GPR from Uniprot or BRENDA

5. D-mannose 6-phosphate 1,6-phosphomutase, EC 5.4.2.8
   2 H+, proton + D-Mannose 6-phosphate ⇌ D-Mannose 1-phosphate  (chloroplast)
   Note: Evidence and GPR from Uniprot or BRENDA

6. GTP:alpha-D-mannose-1-phosphate guanylyltransferase, EC 2.7.7.13
   Guanosine triphosphate + H+, proton + D-Mannose 1-phosphate → Diphosphate, Pyrophosphate + GDP-mannose  (chloroplast)
   Note: Imported from aragem model, gpr from Uniprot

7. GDP-alpha-D-mannose 4,6-hydro-lyase (GDP-4-dehydro-alpha-D-rhamnose-forming);, EC 4.2.1.47
   GDP-mannose → H2O, water + GDP-4-dehydro-6-deoxy-D-mannose  (chloroplast)
   Genes: At5g66280
   Note: Evidence and GPR from Uniprot or BRENDA

8. GDP-L-fucose:NADP+ 4-oxidoreductase (3,5-epimerizing), EC 1.1.1.271
   Nicotinamide adenine dinucleotide phosphate - reduced + H+, proton + GDP-4-dehydro-6-deoxy-D-mannose → Nicotinamide adenine dinucleotide phosphate + GDP-L-fucose  (chloroplast)
   Note: Imported from aragem model, gpr from Uniprot

9. GDP:D-mannose-1-phosphate guanylyltransferase, EC 2.7.7.22
   Guanosine diphosphate + H+, proton + D-Mannose 1-phosphate → Orthophosphate + GDP-mannose  (chloroplast)
   Note: Evidence and GPR from Uniprot or BRENDA

Genes: ATSah_0_2G23520, ATSah_0_5G59770, ATSah_0_2G22400, At1g66430, At5g66280

Subsystem: Fructose and mannose metabolism